Pentose phosphate pathway in Gardnerella vaginalis
Subsystem of 2702.509 (emmamglass/bacterialvaginosis_interactions), a genome-scale metabolic model of Gardnerella vaginalis. It holds 13 reactions and 18 genes.
The model file names no subsystems; reactions are grouped by the subsystem or pathway that their identifiers have in BiGG, VMH, KEGG or MetaCyc, so a group may be only a fragment of its pathway.
Gene identifiers with a prefix, such as salx:SALLE_v1c03860, appear to be sequence matches in KEGG and can belong to other species.

1. Phosphoglucomutase (rxn34262_c), EC 5.4.2.2, 5.4.2.7
   Ribose 1-phosphate <-> alpha-D-Ribose 5-phosphate  (cytosol)
   Genes: salx:SALLE_v1c03860 or gvg:HMPREF0421_20388

2. Transketolase (rxn34273_c), EC 2.2.1.1
   D-Xylulose5-phosphate + alpha-D-Ribose 5-phosphate <-> Sedoheptulose7-phosphate + Glyceraldehyde3-phosphate  (cytosol)
   Genes: gva:HMPREF0424_0902

3. D-Fructose 6-phosphate:D-glyceraldehyde-3-phosphate glycolaldehyde transferase (rxn27536_c), EC 2.2.1.1
   D-Xylulose5-phosphate + D-Erythrose4-phosphate <-> Glyceraldehyde3-phosphate + 6-O-phosphonato-beta-D-fructofuranose  (cytosol)
   Genes: gva:HMPREF0424_0902

4. Transaldolase (rxn33318_c), EC 2.2.1.2
   Glyceraldehyde3-phosphate + Sedoheptulose7-phosphate <-> D-fructose-6-phosphate + D-Erythrose4-phosphate  (cytosol)
   Genes: gvg:HMPREF0421_20790

5. Ribokinase (rxn33469_c), EC 2.7.1.15
   ATP + D-Ribose <-> ADP + H+ + ribose-5-phosphate  (cytosol)
   Genes: gva:HMPREF0424_1334 or gvg:HMPREF0421_20202 or phau:PH4a_17015 or mbj:KQ51_01759 or svi:Svir_18020

6. 5-phosphoribose pyrophosphorylase (rxn38273_c), EC 2.7.6.1
   ATP + ribose-5-phosphate <-> AMP + H+ + PRPP  (cytosol)
   Genes: gva:HMPREF0424_1175 or gva:HMPREF0424_1015

7. 5-phosphoribose isomerase (rxn38284_c), EC 5.3.1.6
   ribose-5-phosphate <-> D-Ribulose5-phosphate  (cytosol)
   Genes: gva:HMPREF0424_0296

8. Phosphogluconate Dehydrogenase (Decarboxylating) (rxn38009_c), EC 1.1.1.351, 1.1.1.44
   6-Phospho-D-gluconate + NADP <-> D-Ribulose5-phosphate + NADPH + CO2  (cytosol)
   Genes: snu:SPNA45_01674 or gva:HMPREF0424_0180

9. Erythrose-4-Phosphate Epimerase (rxn28146_c), EC 5.1.3.1
   D-Ribulose5-phosphate <-> D-Xylulose5-phosphate  (cytosol)
   Genes: gva:HMPREF0424_0803

10. D-Xylulose 5-Phosphate D-Glyceraldehyde-3-Phosphate-Lyase (Adding Phosphate; Acetyl-Phosphate-Forming) (rxn01187_c), EC 4.1.2.22, 4.1.2.9
   Phosphate + D-Xylulose5-phosphate -> H2O + Glyceraldehyde3-phosphate + Acetylphosphate  (cytosol)
   Genes: gvg:HMPREF0421_20576

11. Deoxyribokinase (rxn01987_c), EC 2.7.1.15
   deoxyribose-5-phosphate + ADP + H+ <-> Thyminose + ATP  (cytosol)
   Genes: gva:HMPREF0424_1334 or gvg:HMPREF0421_20202 or phau:PH4a_17015 or mbj:KQ51_01759 or svi:Svir_18020

12. 6-phosphoglucose dehydrogenase (rxn38115_c), EC 1.1.1.49
   NADP + beta-D-Glucose 6-phosphate <-> 6-phospho-D-glucono-1-5-lactone + NADPH + H+  (cytosol)
   Genes: gva:HMPREF0424_0185

13. 6-Phosphogluconolactonase (rxn19018_c), EC 3.1.1.31
   H2O + 6-phospho-D-glucono-1-5-lactone <-> H+ + 6-Phospho-D-gluconate  (cytosol)
   Genes: gva:HMPREF0424_0183